Listeria_grayi_DSM_20601 (opencobra/cobratoolbox): CoA synthesis
Organism: Listeria grayi DSM 20601
10 reactions and 10 genes.

- CoA + apoprotein → H+ + acyl carrier protein + adenosine 3',5'-bismonophosphate(4-) in the cytosol. acyl-carrier protein synthase (EC 2.7.8.7), encoded by 525367.9.peg.910.
- H2O + 3-methyl-2-oxobutanoate + 5,10-Methylenetetrahydrofolate → 5,6,7,8-Tetrahydrofolate + 2-Dehydropantoate in the cytosol. 3-methyl-2-oxobutanoate hydroxymethyltransferase (EC 2.1.2.11), encoded by 525367.9.peg.1739.
- H+ + NADPH + 2-Dehydropantoate ⇌ NADP+ + (R)-Pantoate in the cytosol. 2 dehydropantoate 2 reductase, encoded by 525367.9.peg.1624 or 525367.9.peg.1669.
- ATP + beta-alanine + (R)-Pantoate → H+ + AMP + Diphosphate + (R)-Pantothenate in the cytosol. pantothenate synthase (EC 6.3.2.1), encoded by 525367.9.peg.1740.
- ATP + (R)-Pantothenate → H+ + ADP + D-4'-Phosphopantothenate in the cytosol. pantothenate kinase (EC 2.7.1.33), encoded by 525367.9.peg.2129 or 525367.9.peg.938.
- ATP + L-cysteine + D-4'-Phosphopantothenate → H+ + AMP + Diphosphate + N-((R)-4-Phosphopantothenoyl)-L-cysteine in the cytosol. phosphopantothenate-cysteine ligase (EC 6.3.2, 6.3.2.5), encoded by 525367.9.peg.1073.
- H+ + N-((R)-4-Phosphopantothenoyl)-L-cysteine → CO2 + Pantetheine 4'-phosphate in the cytosol. phosphopantothenoylcysteine decarboxylase (EC 4.1.1.36), encoded by 525367.9.peg.1073.
- H+ + ATP + Pantetheine 4'-phosphate → Diphosphate + Dephospho-CoA in the cytosol. Phosphopantetheine adenylyltransferase (EC 2.7.7.3), encoded by 525367.9.peg.1619.
- ATP + Dephospho-CoA → H+ + CoA + ADP in the cytosol. dephospho-CoA kinase (EC 2.7.1.24), encoded by 525367.9.peg.322.
- CTP + L-cysteine + D-4'-Phosphopantothenate → H+ + Diphosphate + CMP + N-((R)-4-Phosphopantothenoyl)-L-cysteine in the cytosol. (R)-4-Phosphopantothenate:L-cysteine ligase EC:6.3.2.5, encoded by 525367.9.peg.1073.

Genes: 525367.9.peg.910, 525367.9.peg.322, 525367.9.peg.1624, 525367.9.peg.1669, 525367.9.peg.1739, 525367.9.peg.1740, 525367.9.peg.2129, 525367.9.peg.938, 525367.9.peg.1073, 525367.9.peg.1619